One subsystem of ModelinRefCondition_udp (SystemsBioinformatics/cbmpy), a genome-scale metabolic model of an organism or community that the file does not name: 3 reactions.
The model file names no subsystems; reactions are grouped by the subsystem or pathway that their identifiers have in BiGG, VMH, KEGG or MetaCyc, so a group may be only a fragment of its pathway.

- NADPH + 2-C-methyl-D-erythritol 2,4-cyclodiphosphate → H2O + NADP+ + 1-hydroxy-2-methyl-2-(E)-butenyl 4-diphosphate in the cytosol. 2C-methyl-D-erythritol 2,4 cyclodiphosphate dehydratase, no gene assigned.
- H+ + NADPH + 1-hydroxy-2-methyl-2-(E)-butenyl 4-diphosphate → H2O + NADP+ + Isopentenyl diphosphate in the cytosol. 1-hydroxy-2-methyl-2-(E)-butenyl 4-diphosphate reductase (ipdp) (EC 1.17.1.2), no gene assigned.
- H+ + NADPH + 1-hydroxy-2-methyl-2-(E)-butenyl 4-diphosphate → H2O + NADP+ + Dimethylallyl diphosphate in the cytosol. 1-hydroxy-2-methyl-2-(E)-butenyl 4-diphosphate reductase (dmpp) (EC 1.17.1.2), no gene assigned.

Subsystem: Terpenoid backbone biosynthesis